Path2Models BMID000000142804: Fatty acid biosynthesis
Organism: Enterococcus sp. 7L76
42 reactions and 14 genes.
The model assigns no subsystems; reactions are grouped by the KEGG pathway of their KEGG reaction, so a group may be only a fragment of its pathway. Arrows are two-way because the pipeline did not curate directions.

1. Hexadecanoyl-[acyl-carrier protein]:malonyl-CoA C-acyltransferase(decarboxylating, oxoacyl- and enoyl-reducing) (MNXR1835_i), EC 1.3.1.9, 2.3.1.86
   H(+) + NADH(2-) + trans-Hexadec-2-enoyl-[acp] ⇌ NAD(+) + palmitoyl-[acyl-carrier protein]  (intracellular)
   Genes: ENT_19960 or ENT_26490

2. R07762 (MNXR36453_i), EC 2.3.1.179, 2.3.1.199, 2.3.1.41
   CO(2) + 3-Oxostearoyl-[acp] + holo-[acyl-carrier protein] ⇌ carboxyacetyl-[acyl-carrier protein] + palmitoyl-[acyl-carrier protein]  (intracellular)
   Genes: ENT_19930 or ENT_26480

3. Hexadecanoyl-[acyl-carrier protein:malonyl-CoA C-acyltransferase(decarboxylating, oxoacyl- and enoyl-reducing and thioester-hydrolysing) (MNXR1836_i), EC 1.3.1.10, 2.3.1.85
   H(+) + trans-Hexadec-2-enoyl-[acp] + NADPH ⇌ NADP(+) + palmitoyl-[acyl-carrier protein]  (intracellular)
   Genes: ENT_19960 or ENT_26490

4. R07763 (MNXR192_i), EC 1.1.1.100
   H(+) + 3-Oxostearoyl-[acp] + NADPH ⇌ 3-Hydroxyoctadecanoyl-[acp] + NADP(+)  (intracellular)
   Genes: ENT_11890 or ENT_19940

5. R07764 (MNXR148_i), EC 4.2.1.134
   H2O + (2E)-Octadecenoyl-[acp] ⇌ 3-Hydroxyoctadecanoyl-[acp]  (intracellular)
   Genes: ENT_19910 or ENT_26470

6. (3R)-3-Hydroxypalmitoyl-[acyl-carrier-protein]:NADP+ oxidoreductase (MNXR190_i), EC 1.1.1.100, 2.3.1.85, 2.3.1.86
   H(+) + 3-oxopalmitoyl-[acyl-carrier protein] + NADPH ⇌ (3R)-3-Hydroxypalmitoyl-[acyl-carrier protein] + NADP(+)  (intracellular)
   Genes: ENT_11890 or ENT_19940

7. (3R)-3-Hydroxypalmitoyl-[acyl-carrier-protein] hydro-lyase (MNXR146_i), EC 2.3.1.85, 2.3.1.86, 4.2.1.59, 4.2.1.61
   H2O + trans-Hexadec-2-enoyl-[acp] ⇌ (3R)-3-Hydroxypalmitoyl-[acyl-carrier protein]  (intracellular)
   Genes: ENT_19910 or ENT_26470

8. (3R)-3-Hydroxytetradecanoyl-[acyl-carrier-protein]:NADP+ oxidoreductase (MNXR188_i), EC 1.1.1.100, 2.3.1.85, 2.3.1.86
   H(+) + 3-Oxotetradecanoyl-[acp] + NADPH ⇌ (3R)-3-Hydroxytetradecanoyl-[acyl-carrier protein] + NADP(+)  (intracellular)
   Genes: ENT_11890 or ENT_19940

9. (3R)-3-Hydroxypalmitoyl-[acyl-carrier-protein] hydro-lyase (MNXR144_i), EC 2.3.1.85, 2.3.1.86, 4.2.1.59, 4.2.1.61
   H2O + trans-Tetradec-2-enoyl-[acp] ⇌ (3R)-3-Hydroxytetradecanoyl-[acyl-carrier protein]  (intracellular)
   Genes: ENT_19910 or ENT_26470

10. (3R)-3-Hydroxydodecanoyl-[acyl-carrier-protein]:NADP+ oxidoreductase (MNXR186_i), EC 1.1.1.100, 2.3.1.85, 2.3.1.86
   H(+) + 3-Oxododecanoyl-[acp] + NADPH ⇌ (R)-3-Hydroxydodecanoyl-[acp] + NADP(+)  (intracellular)
   Genes: ENT_11890 or ENT_19940

11. (3R)-3-Hydroxybutanoyl-[acyl-carrier-protein] hydro-lyase (MNXR142_i), EC 2.3.1.85, 2.3.1.86, 4.2.1.58, 4.2.1.59, 4.2.1.60, 4.2.1.61
   H2O + trans-Dodec-2-enoyl-[acp] ⇌ (R)-3-Hydroxydodecanoyl-[acp]  (intracellular)
   Genes: ENT_19910 or ENT_26470

12. (3R)-3-Hydroxydecanoyl-[acyl-carrier-protein]:NADP+ oxidoreductase (MNXR185_i), EC 1.1.1.100, 2.3.1.85, 2.3.1.86
   H(+) + 3-Oxodecanoyl-[acp] + NADPH ⇌ (3R)-3-Hydroxydecanoyl-[acyl-carrier protein] + NADP(+)  (intracellular)
   Genes: ENT_11890 or ENT_19940

13. (3R)-3-Hydroxybutanoyl-[acyl-carrier-protein] hydro-lyase (MNXR141_i), EC 2.3.1.85, 2.3.1.86, 4.2.1.58, 4.2.1.59, 4.2.1.60, 4.2.1.61
   H2O + trans-Dec-2-enoyl-[acp] ⇌ (3R)-3-Hydroxydecanoyl-[acyl-carrier protein]  (intracellular)
   Genes: ENT_19910 or ENT_26470

14. (3R)-3-Hydroxyoctanoyl-[acyl-carrier-protein]:NADP+ oxidoreductase (MNXR196_i), EC 1.1.1.100, 2.3.1.85, 2.3.1.86
   H(+) + 3-Oxooctanoyl-[acp] + NADPH ⇌ (3R)-3-Hydroxyoctanoyl-[acyl-carrier protein] + NADP(+)  (intracellular)
   Genes: ENT_11890 or ENT_19940

15. (3R)-3-Hydroxybutanoyl-[acyl-carrier-protein] hydro-lyase (MNXR152_i), EC 2.3.1.85, 2.3.1.86, 4.2.1.58, 4.2.1.59, 4.2.1.61
   H2O + trans-Oct-2-enoyl-[acp] ⇌ (3R)-3-Hydroxyoctanoyl-[acyl-carrier protein]  (intracellular)
   Genes: ENT_19910 or ENT_26470

16. (3R)-3-Hydroxyhexanoyl-[acyl-carrier-protein]:NADP+ oxidoreductase (MNXR195_i), EC 1.1.1.100, 2.3.1.85, 2.3.1.86
   H(+) + 3-Oxohexanoyl-[acp] + NADPH ⇌ (R)-3-Hydroxyhexanoyl-[acp] + NADP(+)  (intracellular)
   Genes: ENT_11890 or ENT_19940

17. (3R)-3-Hydroxybutanoyl-[acyl-carrier-protein] hydro-lyase (MNXR151_i), EC 2.3.1.85, 2.3.1.86, 4.2.1.58, 4.2.1.59
   H2O + trans-Hex-2-enoyl-[acp] ⇌ (R)-3-Hydroxyhexanoyl-[acp]  (intracellular)
   Genes: ENT_19910 or ENT_26470

18. (3R)-3-Hydroxybutanoyl-[acyl-carrier protein]:NADP+ oxidoreductase (MNXR15709_i), EC 1.1.1.100, 2.3.1.85, 2.3.1.86
   H(+) + acetoacetyl-[acyl-carrier protein] + NADPH ⇌ NADP(+) + (3R)-3-Hydroxybutanoyl-[acyl-carrier protein]  (intracellular)
   Genes: ENT_11890 or ENT_19940

19. (3R)-3-Hydroxybutanoyl-[acyl-carrier-protein] hydro-lyase (MNXR7646_i), EC 4.2.1.58, 4.2.1.59
   H2O + But-2-enoyl-[acyl-carrier protein] ⇌ (3R)-3-Hydroxybutanoyl-[acyl-carrier protein]  (intracellular)
   Genes: ENT_19910 or ENT_26470

20. Tetradecanoyl-[acyl-carrier protein]:malonyl-CoA C-acyltransferase(decarboxylating, oxoacyl- and enoyl-reducing and thioester-hydrolysing) (MNXR1832_i), EC 1.3.1.10, 2.3.1.85
   H(+) + trans-Tetradec-2-enoyl-[acp] + NADPH ⇌ NADP(+) + myristoyl-[acyl-carrier protein]  (intracellular)
   Genes: ENT_19960 or ENT_26490

21. Tetradecanoyl-[acyl-carrier protein]:malonyl-CoA C-acyltransferase(decarboxylating, oxoacyl- and enoyl-reducing) (MNXR1831_i), EC 1.3.1.9, 2.3.1.86
   H(+) + NADH(2-) + trans-Tetradec-2-enoyl-[acp] ⇌ myristoyl-[acyl-carrier protein] + NAD(+)  (intracellular)
   Genes: ENT_19960 or ENT_26490

22. Tetradecanoyl-[acyl-carrier protein]:malonyl-[acyl-carrier-protein] C-acyltransferase (decarboxylating) (MNXR36129_i), EC 2.3.1.179, 2.3.1.180, 2.3.1.41, 2.3.1.85, 2.3.1.86
   CO(2) + 3-oxopalmitoyl-[acyl-carrier protein] + holo-[acyl-carrier protein] ⇌ carboxyacetyl-[acyl-carrier protein] + myristoyl-[acyl-carrier protein]  (intracellular)
   Genes: ENT_19930 or ENT_26480

23. Acyl-[acyl-carrier-protein]:malonyl-[acyl-carrier-protein] C-acyltransferase (decarboxylating) (MNXR36022_i), EC 2.3.1.179, 2.3.1.180, 2.3.1.41, 2.3.1.85, 2.3.1.86
   acetyl-[acyl-carrier protein] + carboxyacetyl-[acyl-carrier protein] ⇌ acetoacetyl-[acyl-carrier protein] + CO(2) + holo-[acyl-carrier protein]  (intracellular)
   Genes: ENT_19990 or ENT_19930 or ENT_26480

24. acetyl-CoA:[acyl-carrier-protein] S-acetyltransferase (MNXR35617_i), EC 2.3.1.179, 2.3.1.180, 2.3.1.38, 2.3.1.41, 2.3.1.85, 2.3.1.86
   CoA + acetyl-[acyl-carrier protein] ⇌ acetyl-CoA(4-) + holo-[acyl-carrier protein]  (intracellular)
   Genes: ENT_19990

25. dodecanoyl-[acyl-carrier-protein]:malonyl-[acyl-carrier-protein] C-acyltransferase (decarboxylating) (MNXR54913_i), EC 2.3.1.179, 2.3.1.180, 2.3.1.41, 2.3.1.85, 2.3.1.86
   CO(2) + 3-Oxotetradecanoyl-[acp] + holo-[acyl-carrier protein] ⇌ carboxyacetyl-[acyl-carrier protein] + a dodecanoyl-[acp]  (intracellular)
   Genes: ENT_19930 or ENT_26480

26. Dodecanoyl-[acyl-carrier protein]:malonyl-CoA C-acyltransferase(decarboxylating, oxoacyl- and enoyl-reducing) (MNXR55308_i), EC 1.3.1.9, 2.3.1.86
   H(+) + NADH(2-) + trans-Dodec-2-enoyl-[acp] ⇌ a dodecanoyl-[acp] + NAD(+)  (intracellular)
   Genes: ENT_19960 or ENT_26490

27. Dodecanoyl-[acyl-carrier protein]: malonyl-CoA C-acyltransferase(decarboxylating, oxoacyl- and enoyl-reducing and thioester-hydrolysing) (MNXR55309_i), EC 1.3.1.10, 2.3.1.85
   H(+) + trans-Dodec-2-enoyl-[acp] + NADPH ⇌ NADP(+) + a dodecanoyl-[acp]  (intracellular)
   Genes: ENT_19960 or ENT_26490

28. Decanoyl-[acyl-carrier protein]:malonyl-CoA C-acyltransferase(decarboxylating, oxoacyl- and enoyl-reducing and thioester-hydrolysing) (MNXR1826_i), EC 1.3.1.10, 2.3.1.85
   H(+) + trans-Dec-2-enoyl-[acp] + NADPH ⇌ decanoyl-[acyl-carrier protein] + NADP(+)  (intracellular)
   Genes: ENT_19960 or ENT_26490

29. Decanoyl-[acyl-carrier protein]:malonyl-CoA C-acyltransferase(decarboxylating, oxoacyl- and enoyl-reducing) (MNXR1825_i), EC 1.3.1.9, 2.3.1.86
   H(+) + NADH(2-) + trans-Dec-2-enoyl-[acp] ⇌ decanoyl-[acyl-carrier protein] + NAD(+)  (intracellular)
   Genes: ENT_19960 or ENT_26490

30. Decanoyl-[acyl-carrier protein]:malonyl-[acyl-carrier-protein] C-acyltransferase (decarboxylating) (MNXR36128_i), EC 2.3.1.179, 2.3.1.180, 2.3.1.41, 2.3.1.85, 2.3.1.86
   CO(2) + 3-Oxododecanoyl-[acp] + holo-[acyl-carrier protein] ⇌ decanoyl-[acyl-carrier protein] + carboxyacetyl-[acyl-carrier protein]  (intracellular)
   Genes: ENT_19930 or ENT_26480

31. Octanoyl-[acyl-carrier protein]:malonyl-[acyl-carrier-protein] C-acyltransferase (decarboxylating) (MNXR36127_i), EC 2.3.1.179, 2.3.1.180, 2.3.1.41, 2.3.1.85, 2.3.1.86
   CO(2) + 3-Oxodecanoyl-[acp] + holo-[acyl-carrier protein] ⇌ carboxyacetyl-[acyl-carrier protein] + octanoyl-[acyl-carrier protein]  (intracellular)
   Genes: ENT_19930 or ENT_26480

32. hexanoyl-[acyl-carrier protein]:malonyl-[acyl-carrier-protein] C-acyltransferase (decarboxylating) (MNXR36126_i), EC 2.3.1.179, 2.3.1.180, 2.3.1.41, 2.3.1.85, 2.3.1.86
   CO(2) + 3-Oxooctanoyl-[acp] + holo-[acyl-carrier protein] ⇌ carboxyacetyl-[acyl-carrier protein] + Hexanoyl-[acp]  (intracellular)
   Genes: ENT_19930 or ENT_26480

33. Hexanoyl-[acyl-carrier protein]:malonyl-CoA C-acyltransferase(decarboxylating, oxoacyl- and enoyl-reducing) (MNXR1845_i), EC 1.3.1.9, 2.3.1.86
   H(+) + NADH(2-) + trans-Hex-2-enoyl-[acp] ⇌ Hexanoyl-[acp] + NAD(+)  (intracellular)
   Genes: ENT_19960 or ENT_26490

34. Hexanoyl-[acyl-carrier protein]:oxoacyl- and enoyl-reducing and thioester-hydrolysing) (MNXR1846_i), EC 1.3.1.10, 2.3.1.85
   H(+) + trans-Hex-2-enoyl-[acp] + NADPH ⇌ Hexanoyl-[acp] + NADP(+)  (intracellular)
   Genes: ENT_19960 or ENT_26490

35. Octanoyl-[acyl-carrier protein]:malonyl-CoA C-acyltransferase(decarboxylating, oxoacyl- and enoyl-reducing and thioester-hydrolysing) (MNXR1848_i), EC 1.3.1.10, 2.3.1.85
   H(+) + trans-Oct-2-enoyl-[acp] + NADPH ⇌ NADP(+) + octanoyl-[acyl-carrier protein]  (intracellular)
   Genes: ENT_19960 or ENT_26490

36. Butyryl-[acyl-carrier protein]:malonyl-CoA C-acyltransferase(decarboxylating, oxoacyl- and enoyl-reducing and thioester-hydrolysing) (MNXR1844_i), EC 1.3.1.10
   H(+) + But-2-enoyl-[acyl-carrier protein] + NADPH ⇌ Butyryl-[acp] + NADP(+)  (intracellular)
   Genes: ENT_19960 or ENT_26490

37. Butyryl-[acyl-carrier protein]:malonyl-CoA C-acyltransferase(decarboxylating, oxoacyl- and enoyl-reducing) (MNXR1843_i), EC 1.3.1.9, 2.3.1.86
   H(+) + NADH(2-) + But-2-enoyl-[acyl-carrier protein] ⇌ Butyryl-[acp] + NAD(+)  (intracellular)
   Genes: ENT_19960 or ENT_26490

38. butyryl-[acyl-carrier protein]:malonyl-[acyl-carrier-protein] C-acyltransferase (decarboxylating) (MNXR36125_i), EC 2.3.1.179, 2.3.1.180, 2.3.1.41, 2.3.1.85, 2.3.1.86
   CO(2) + 3-Oxohexanoyl-[acp] + holo-[acyl-carrier protein] ⇌ carboxyacetyl-[acyl-carrier protein] + Butyryl-[acp]  (intracellular)
   Genes: ENT_19930 or ENT_26480

39. Malonyl-CoA:[acyl-carrier-protein] S-malonyltransferase (MNXR35619_i), EC 2.3.1.0, 2.3.1.39, 2.3.1.85, 2.3.1.86
   CoA + carboxyacetyl-[acyl-carrier protein] ⇌ malonyl-CoA(5-) + holo-[acyl-carrier protein]  (intracellular)
   Genes: ENT_19950

40. Acetyl-CoA:carbon-dioxide ligase (ADP-forming) (MNXR358_i), EC 6.4.1.2
   H(+) + malonyl-CoA(5-) + ADP + phosphate ⇌ acetyl-CoA(4-) + ATP + bicarbonate  (intracellular)
   Genes: ENT_19880 or ENT_19890 or ENT_19900 or ENT_19920

41. Octanoyl-[acyl-carrier protein]:malonyl-CoA C-acyltransferase(decarboxylating, oxoacyl- and enoyl-reducing) (MNXR1847_i), EC 1.3.1.9, 2.3.1.86
   H(+) + NADH(2-) + trans-Oct-2-enoyl-[acp] ⇌ NAD(+) + octanoyl-[acyl-carrier protein]  (intracellular)
   Genes: ENT_19960 or ENT_26490

42. R07765 (MNXR1839_i), EC 1.3.1.93
   H(+) + NADH(2-) + (2E)-Octadecenoyl-[acp] ⇌ Octadecanoyl-[acyl-carrier protein] + NAD(+)  (intracellular)
   Genes: ENT_26490 or ENT_19960